# Biosynthesis of nucleotide sugars - Methanocaldococcus fervens
KEGG pathway mfe01250
Organism: Methanocaldococcus fervens (Prokaryotes > Archaea > Methanobacteriota > Methanocaldococcus)
Projected from a reference pathway through KEGG orthologs, so not all of it need apply to this organism.
Class: Pathway map

## UDP-GlcNAc biosynthesis, prokaryotes, Fru-6P => UDP-GlcNAc (module M00909, complete in this genome)
Step 1: D-Fructose 6-phosphate => D-Glucosamine 6-phosphate. L-Glutamine + D-Fructose 6-phosphate <=> L-Glutamate + D-Glucosamine 6-phosphate (R00768, EC 2.6.1.16). Catalysed by glutamine---fructose-6-phosphate transaminase (isomerizing): Mefer_0113.
Step 2: D-Glucosamine 6-phosphate => alpha-D-Glucosamine 1-phosphate. alpha-D-Glucosamine 1-phosphate <=> D-Glucosamine 6-phosphate (R02060, EC 5.4.2.10). Catalysed by phosphoglucosamine mutase: Mefer_0779.
Step 3: alpha-D-Glucosamine 1-phosphate => N-Acetyl-alpha-D-glucosamine 1-phosphate. Acetyl-CoA + alpha-D-Glucosamine 1-phosphate <=> CoA + N-Acetyl-alpha-D-glucosamine 1-phosphate (R05332, EC 2.3.1.157). Catalysed by UDP-N-acetylglucosamine diphosphorylase / glucose-1-phosphate thymidylyltransferase / UDP-N-acetylgalactosamine diphosphorylase / glucosamine-1-phosphate N-acetyltransferase / galactosamine-1-phosphate N-acetyltransferase: Mefer_0780.
Step 4: N-Acetyl-alpha-D-glucosamine 1-phosphate => UDP-N-acetyl-alpha-D-glucosamine. UTP + N-Acetyl-alpha-D-glucosamine 1-phosphate <=> Diphosphate + UDP-N-acetyl-alpha-D-glucosamine (R00416, EC 2.7.7.23). Catalysed by UDP-N-acetylglucosamine diphosphorylase / glucose-1-phosphate thymidylyltransferase / UDP-N-acetylgalactosamine diphosphorylase / glucosamine-1-phosphate N-acetyltransferase / galactosamine-1-phosphate N-acetyltransferase: Mefer_0780.

## UDP-ManNAcA biosynthesis, UDP-GlcNAc => UDP-ManNAcA (module M01014, complete in this genome)
Step 1: UDP-N-acetyl-alpha-D-glucosamine <=> UDP-N-acetyl-D-mannosamine (R00420, EC 5.1.3.14). Catalysed by UDP-N-acetylglucosamine 2-epimerase (non-hydrolysing): Mefer_0902.
Step 2: UDP-N-acetyl-D-mannosamine => UDP-N-acetyl-D-mannosaminouronate. UDP-N-acetyl-D-mannosamine + 2 NAD+ + H2O <=> UDP-N-acetyl-D-mannosaminouronate + 2 NADH + 2 H+ (R03317, EC 1.1.1.336). Catalysed by UDP-N-acetyl-D-mannosaminuronic acid dehydrogenase: Mefer_1294.

## ADP-LDmanHep biosynthesis, sedoheptulose-7P => ADP-LDmanHep (module M00064, partly present)
Step 1: Sedoheptulose 7-phosphate <=> D-glycero-beta-D-manno-Heptose 7-phosphate (R05645, EC 5.3.1.28). Catalysed by D-sedoheptulose 7-phosphate isomerase: Mefer_0533.
Step 2: D-glycero-beta-D-manno-Heptose 7-phosphate => D-glycero-beta-D-manno-Heptose 1,7-bisphosphate. Reaction R05646. No gene is listed for this step.
Step 3: D-glycero-beta-D-manno-Heptose 1,7-bisphosphate => D-glycero-beta-D-manno-Heptose 1-phosphate. D-glycero-beta-D-manno-Heptose 1,7-bisphosphate + H2O <=> D-glycero-beta-D-manno-Heptose 1-phosphate + Orthophosphate (R05647, EC 3.1.3.82). Catalysed by D-glycero-D-manno-heptose 1,7-bisphosphate phosphatase: Mefer_0530.
Step 4: D-glycero-beta-D-manno-Heptose 1-phosphate => ADP-D-glycero-beta-D-manno-heptose. ATP + D-glycero-beta-D-manno-Heptose 1-phosphate <=> Diphosphate + ADP-D-glycero-beta-D-manno-heptose (R05644, EC 2.7.7.70). Catalysed by D-glycero-beta-D-manno-heptose 1-phosphate adenylyltransferase: Mefer_0532.
Step 5: ADP-D-glycero-beta-D-manno-heptose <=> ADP-L-glycero-beta-D-manno-heptose (R05176, EC 5.1.3.20). Catalysed by ADP-L-glycero-D-manno-heptose 6-epimerase: Mefer_0514.

## UDP-GalNAc biosynthesis, Fru-6P => UDP-GalNAc (module M01002, partly present)
Step 1: D-Fructose 6-phosphate => D-Glucosamine 6-phosphate. Reaction R00768 (Mefer_0113), as in step 1 of module M00909.
Step 2: D-Glucosamine 6-phosphate <=> D-Galactosamine 6-phosphate. Reaction R12220. No gene is listed for this step.
Step 3: D-Galactosamine 6-phosphate => alpha-D-Galactosamine 1-phosphate. Reaction R12221. No gene is listed for this step.
Step 4: alpha-D-Galactosamine 1-phosphate => N-Acetyl-alpha-D-galactosamine 1-phosphate. Acetyl-CoA + alpha-D-Galactosamine 1-phosphate <=> CoA + N-Acetyl-alpha-D-galactosamine 1-phosphate (R12242, EC 2.3.1.276). Catalysed by UDP-N-acetylglucosamine diphosphorylase / glucose-1-phosphate thymidylyltransferase / UDP-N-acetylgalactosamine diphosphorylase / glucosamine-1-phosphate N-acetyltransferase / galactosamine-1-phosphate N-acetyltransferase: Mefer_0780.
Step 5: N-Acetyl-alpha-D-galactosamine 1-phosphate => UDP-N-acetyl-D-galactosamine. UTP + N-Acetyl-alpha-D-galactosamine 1-phosphate <=> Diphosphate + UDP-N-acetyl-D-galactosamine (R10183, EC 2.7.7.83). Catalysed by UDP-N-acetylglucosamine diphosphorylase / glucose-1-phosphate thymidylyltransferase / UDP-N-acetylgalactosamine diphosphorylase / glucosamine-1-phosphate N-acetyltransferase / galactosamine-1-phosphate N-acetyltransferase: Mefer_0780.

## GDP-DDmanHep biosynthesis, sedoheptulose-7P => GDP-DDmanHep (module M01028, partly present)
Step 1: Sedoheptulose 7-phosphate <=> D-glycero-alpha-D-manno-Heptose 7-phosphate (R09769, EC 5.3.1.28). Catalysed by D-sedoheptulose 7-phosphate isomerase: Mefer_0533.
Step 2: D-glycero-alpha-D-manno-Heptose 7-phosphate => D-glycero-alpha-D-manno-Heptose 1,7-bisphosphate. Reaction R09770. No gene is listed for this step.
Step 3: D-glycero-alpha-D-manno-Heptose 1,7-bisphosphate => D-glycero-alpha-D-manno-Heptose 1-phosphate. D-glycero-alpha-D-manno-Heptose 1,7-bisphosphate + H2O <=> D-glycero-alpha-D-manno-Heptose 1-phosphate + Orthophosphate (R09771, EC 3.1.3.83). Catalysed by D-glycero-D-manno-heptose 1,7-bisphosphate phosphatase: Mefer_0530.
Step 4: D-glycero-alpha-D-manno-Heptose 1-phosphate => GDP-D-glycero-alpha-D-manno-heptose. Reaction R09772. No gene is listed for this step.

## UDP-Xyl/L-Ara biosynthesis, UDP-Glc => UDP-Xyl => UDP-L-Ala (module M00997, partly present)
Step 1: UDP-glucose => UDP-glucuronate. UDP-glucose + H2O + 2 NAD+ <=> UDP-glucuronate + 2 NADH + 2 H+ (R00286, EC 1.1.1.22). Catalysed by UDPglucose 6-dehydrogenase: Mefer_0525.
Step 2: UDP-glucuronate => UDP-D-xylose. UDP-glucuronate <=> UDP-D-xylose + CO2 (R01384, EC 4.1.1.35). Catalysed by UDP-glucuronate decarboxylase: Mefer_0524.
Step 3: UDP-D-xylose <=> UDP-L-arabinose. Reaction R01473. No gene is listed for this step.

## Further reactions
- D-Glucose 1-phosphate => dTDP-glucose. dTTP + D-Glucose 1-phosphate <=> Diphosphate + dTDP-glucose (R02328, EC 2.7.7.24). Catalysed by UDP-N-acetylglucosamine diphosphorylase / glucose-1-phosphate thymidylyltransferase / UDP-N-acetylgalactosamine diphosphorylase / glucosamine-1-phosphate N-acetyltransferase / galactosamine-1-phosphate N-acetyltransferase: Mefer_0780.
- D-Mannose 6-phosphate <=> D-Mannose 1-phosphate (R01818, EC 5.4.2.8). Catalysed by phosphomannomutase: Mefer_1188.
- D-Glucose 1-phosphate => UDP-glucose. UTP + D-Glucose 1-phosphate <=> Diphosphate + UDP-glucose (R00289, EC 2.7.7.9). Catalysed by UTP--glucose-1-phosphate uridylyltransferase: Mefer_0534.
- UDP-glucose <=> UDP-alpha-D-galactose (R00291, EC 5.1.3.2). Catalysed by UDP-glucose 4-epimerase: Mefer_0469.
- alpha-D-Glucose 6-phosphate <=> D-Fructose 6-phosphate (R13199, EC 5.3.1.9). Catalysed by glucose-6-phosphate isomerase: Mefer_1516.

## Modules complete in this genome
- UDP-GlcNAc biosynthesis, prokaryotes, Fru-6P => UDP-GlcNAc (M00909)
- UDP-ManNAcA biosynthesis, UDP-GlcNAc => UDP-ManNAcA (M01014)
